One subsystem of P3_H5 (Mvgnu/glyclact), a genome-scale metabolic model of an organism or community that the file does not name: 27 reactions and 29 genes.
The model file names no subsystems; reactions are grouped by the subsystem or pathway that their identifiers have in BiGG, VMH, KEGG or MetaCyc, so a group may be only a fragment of its pathway.

reaction | equation | compartment | EC | gene rule | PMID
Phosphoribosylaminoimidazole carboxylase (mutase rxn) | 5-amino-1-(5-phospho-D-ribosyl)imidazole-4-carboxylate ⇌ 5-phosphoribosyl-5-carboxyaminoimidazole | cytosol | 5.4.99.18 | GLKHGKOO_02274 | -
Aspartate carbamoyltransferase | L-Aspartate + Carbamoyl phosphate → N-Carbamoyl-L-aspartate + H+ + Phosphate | cytosol | 2.1.3.2 | GLKHGKOO_02744 or (GLKHGKOO_02744 and GLKHGKOO_02745) | -
Dihydroorotase | (S)-Dihydroorotate + H2O ⇌ N-Carbamoyl-L-aspartate + H+ | cytosol | 3.5.2.3 | GLKHGKOO_00818 or GLKHGKOO_02760 | -
CTP synthase (glutamine) | ATP + L-Glutamine + H2O + UTP → ADP + CTP + L-Glutamate + 2 H+ + Phosphate | cytosol | 6.3.4.2 | GLKHGKOO_00512 or GLKHGKOO_00728 | -
Dihydoorotic acid dehydrogenase (quinone8) | (S)-Dihydroorotate + Ubiquinone-8 → Orotate + Ubiquinol-8 | cytosol | - | GLKHGKOO_00908 | -
Orotate phosphoribosyltransferase | Orotidine 5'-phosphate + Diphosphate ⇌ Orotate + 5-Phospho-alpha-D-ribose 1-diphosphate | cytosol | 2.4.2.10 | GLKHGKOO_02905 | -
Glutamine phosphoribosyldiphosphate amidotransferase | L-Glutamine + H2O + 5-Phospho-alpha-D-ribose 1-diphosphate → L-Glutamate + Diphosphate + 5-Phospho-beta-D-ribosylamine | cytosol | 2.4.2.14 | GLKHGKOO_01168 | -
Phosphoribosylglycinamide synthase | ATP + Glycine + 5-Phospho-beta-D-ribosylamine ⇌ ADP + N1-(5-Phospho-D-ribosyl)glycinamide + H+ + Phosphate | cytosol | 6.3.4.13 | GLKHGKOO_04137 | -
Phosphoribosylglycinamide formyltransferase | 10-Formyltetrahydrofolate + N1-(5-Phospho-D-ribosyl)glycinamide ⇌ N2-Formyl-N1-(5-phospho-D-ribosyl)glycinamide + H+ + 5,6,7,8-Tetrahydrofolate | cytosol | 2.1.2.2 | GLKHGKOO_03497 | -
Phosphoribosylformylglycinamidine synthase | ATP + N2-Formyl-N1-(5-phospho-D-ribosyl)glycinamide + L-Glutamine + H2O → ADP + 2-(Formamido)-N1-(5-phospho-D-ribosyl)acetamidine + L-Glutamate + 2 H+ + Phosphate | cytosol | 6.3.5.3 | GLKHGKOO_03442 | -
Phosphoribosylaminoimidazole synthase | ATP + 2-(Formamido)-N1-(5-phospho-D-ribosyl)acetamidine → ADP + 5-amino-1-(5-phospho-D-ribosyl)imidazole + H+ + Phosphate | cytosol | 6.3.3.1 | GLKHGKOO_03498 | -
Phosphoribosylaminoimidazole carboxylase | 5-amino-1-(5-phospho-D-ribosyl)imidazole + ATP + Bicarbonate → 5-phosphoribosyl-5-carboxyaminoimidazole + ADP + H+ + Phosphate | cytosol | 6.3.4.18 | GLKHGKOO_02273 | -
Phosphoribosylaminoimidazolecarboxamide formyltransferase | 10-Formyltetrahydrofolate + 5-Amino-1-(5-Phospho-D-ribosyl)imidazole-4-carboxamide ⇌ 5-Formamido-1-(5-phospho-D-ribosyl)imidazole-4-carboxamide + 5,6,7,8-Tetrahydrofolate | cytosol | 2.1.2.3 | GLKHGKOO_04136 | -
IMP cyclohydrolase | H2O + IMP ⇌ 5-Formamido-1-(5-phospho-D-ribosyl)imidazole-4-carboxamide | cytosol | 2.1.2.3, 3.5.4.10 | GLKHGKOO_04136 | -
GAR transformylase-T | ATP + Formate + N1-(5-Phospho-D-ribosyl)glycinamide → ADP + N2-Formyl-N1-(5-phospho-D-ribosyl)glycinamide + H+ + Phosphate | cytosol | 2.1.2.- | GLKHGKOO_03234 | -
Dihydroorotic acid (menaquinone-8) | (S)-Dihydroorotate + Menaquinone 8 → Menaquinol 8 + Orotate | cytosol | - | GLKHGKOO_00908 | -
Orotidine-5'-phosphate decarboxylase | H+ + Orotidine 5'-phosphate → CO2 + UMP | cytosol | 4.1.1.23 | GLKHGKOO_01999 | -
Phosphoribosylaminoimidazolesuccinocarboxamide synthase | 5-amino-1-(5-phospho-D-ribosyl)imidazole-4-carboxylate + L-Aspartate + ATP → (S)-2-[5-Amino-1-(5-phospho-D-ribosyl)imidazole-4-carboxamido]succinate + ADP + H+ + Phosphate | cytosol | 6.3.2.6 | GLKHGKOO_03514 | -
Adenylosuccinate lyase | (S)-2-[5-Amino-1-(5-phospho-D-ribosyl)imidazole-4-carboxamido]succinate ⇌ 5-Amino-1-(5-Phospho-D-ribosyl)imidazole-4-carboxamide + Fumarate | cytosol | 4.3.2.2 | GLKHGKOO_00749 | -
Adenylsuccinate lyase | N6-(1,2-Dicarboxyethyl)-AMP ⇌ AMP + Fumarate | cytosol | 4.3.2.2 | GLKHGKOO_00749 | -
Pseudouridine kinase | ATP + Pseudouridine → ADP + H+ + Pseudouridine 5 phosphate | cytosol | - | - | -
YUMP synthetase | Alpha-D-Ribose 5-phosphate + Uracil ⇌ H2O + Pseudouridine 5 phosphate | cytosol | - | GLKHGKOO_00118 or GLKHGKOO_00533 or (GLKHGKOO_00118 and GLKHGKOO_01162) or (GLKHGKOO_01255 and GLKHGKOO_03833) | -
Adenylosuccinate synthase | L-Aspartate + GTP + IMP → N6-(1,2-Dicarboxyethyl)-AMP + GDP + 2 H+ + Phosphate | cytosol | 6.3.4.4 | GLKHGKOO_04021 | -
GMP reductase | GMP + 2 H+ + NADPH → IMP + NADP+ + Ammonium | cytosol | 1.7.1.7 | GLKHGKOO_02529 | -
IMP dehydrogenase | H2O + IMP + NAD+ → H+ + NADH + Xanthosine 5'-phosphate | cytosol | 1.1.1.205 | GLKHGKOO_03489 | -
GMP synthase | ATP + Ammonium + Xanthosine 5'-phosphate → AMP + GMP + 2 H+ + Diphosphate | cytosol | 6.3.5.2 | GLKHGKOO_03490 | -
GMP synthase | ATP + L-Glutamine + H2O + Xanthosine 5'-phosphate → AMP + L-Glutamate + GMP + 2 H+ + Diphosphate | cytosol | 6.3.5.2 | GLKHGKOO_03490 | -

Genes: GLKHGKOO_00749, GLKHGKOO_04021, GLKHGKOO_04136, GLKHGKOO_02273, GLKHGKOO_02274, GLKHGKOO_02744, GLKHGKOO_02745, GLKHGKOO_00512, GLKHGKOO_00728, GLKHGKOO_00908, GLKHGKOO_00818, GLKHGKOO_02760, GLKHGKOO_03497, GLKHGKOO_03234, GLKHGKOO_01168, GLKHGKOO_02529, GLKHGKOO_03490, GLKHGKOO_03489, GLKHGKOO_01999, GLKHGKOO_02905, GLKHGKOO_04137, GLKHGKOO_03498, GLKHGKOO_03514, GLKHGKOO_03442, GLKHGKOO_00118, GLKHGKOO_00533, GLKHGKOO_01162, GLKHGKOO_01255, GLKHGKOO_03833

Subsystem: Purine and Pyrimidine Biosynthesis